# De Novo Triacylglycerol Biosynthesis TG(16:1(9Z)/22:2(13Z,16Z)/20:3(8Z,11Z,14Z)) (SMP0159343)

Organism: Bos taurus
Category: Metabolite Pathway / Metabolic
Propagated by homology from SMP0032920

## Description
A triglyceride (TG, triacylglycerol, TAG, or triacylglyceride) is an ester derived from glycerol and three fatty acids. Triglycerides are the main constituents of body fat in humans and other animals, as well as vegetable fat. They are also present in the blood to enable the bidirectional transference of adipose fat and blood glucose from the liver, and are a major component of human skin oils. (Wikipedia) De novo biosynthesis of triglycerides is also known as the phosphatidic acid pathway, and it is mainly associated with the liver and adipose tissue. All membrane-localized enzymes are coloured dark green in the image. First, dihydroxyacetone phosphate (or glycerone phosphate) from glycolysis is used by the cytosolic enzyme glycerol-3-phosphate dehydrogenase [NAD(+)] to synthesize sn-glycerol 3-phosphate. Second, the mitochondrial outer membrane enzyme glycerol-3-phosphate acyltransferase esterifies an acyl-group to the sn-1 position of sn-glycerol 3-phosphate to form 1-acyl-sn-glycerol 3-phosphate (lysophosphatidic acid or LPA). The next three steps are localized to the endoplasmic reticulum membrane. The enzyme 1-acyl-sn-glycerol-3-phosphate acyltransferase converts LPA into phosphatidic acid (1,2-diacyl-sn-glycerol 3-phosphate) by esterifying an acyl-group to the sn-2 position of the glycerol backbone. Next, magnesium-dependent phosphatidate phosphatase catalyzes the conversion of phosphatidic acid into diacylglycerol. Last, the enzyme diacylglycerol O-acyltransferase synthesizes triacylglycerol from diacylglycerol and a fatty acyl-CoA.

## Proteins
Glycerol-3-phosphate dehydrogenase [NAD(+)], cytoplasmic (GPD1, Q5EA88)

## Metabolites
Coenzyme A; DG(16:1(9Z)/22:2(13Z,16Z)/0:0); Dihomo-γ-Linolenoyl-CoA; Dihydroxyacetone phosphate; Docosadienoyl-CoA; Glycerol 3-phosphate; Hydrogen Ion; LysoPA(16:1(9Z)/0:0); NAD; NADH; PA(16:1(9Z)/22:2(13Z,16Z)); Palmitoleyl-CoA; Phosphate; TG(16:1(9Z)/22:2(13Z,16Z)/20:3(8Z,11Z,14Z)); Water

## Reactions among these elements
1. Dihydroxyacetone phosphate + NADH => Glycerol 3-phosphate + NAD; enzyme: Glycerol-3-phosphate dehydrogenase [NAD(+)], cytoplasmic (GPD1)
2. Palmitoleyl-CoA + Glycerol 3-phosphate => Coenzyme A + LysoPA(16:1(9Z)/0:0); enzyme: Glycerol-3-phosphate acyltransferase (GNPAT), glycerol-3-phosphate acyltransferase
3. LysoPA(16:1(9Z)/0:0) + Docosadienoyl-CoA => Coenzyme A + PA(16:1(9Z)/22:2(13Z,16Z)); enzyme: 1-Acyl-sn-glycerol-3-phosphate acyltransferase (AGPAT1)
4. PA(16:1(9Z)/22:2(13Z,16Z)) + Water => DG(16:1(9Z)/22:2(13Z,16Z)/0:0) + Phosphate; enzyme: Phosphatidate phosphatase
5. DG(16:1(9Z)/22:2(13Z,16Z)/0:0) + Dihomo-γ-Linolenoyl-CoA => TG(16:1(9Z)/22:2(13Z,16Z)/20:3(8Z,11Z,14Z)) + Coenzyme A; enzyme: Diacylglycerol O-acyltransferase

## References
PMID 16305752, PMID 16276094, PMID 11860120, PMID 19393038, PMID 11827942, PMID 12077321